Reactions with no subsystem in an organism or community that the file does not name (part 11 of 11)
Subsystem of yeast-GEM (sys-bio/antimony), a genome-scale metabolic model of an organism or community that the file does not name. It holds 1405 reactions and 222 genes.

1261. D-aminoacyl-tRNA deacylase (DTD) (EC 3.1.1.96) (D-tyrosyl-tRNA(Tyr) deacylase) (Gly-tRNA(Ala) deacylase) (EC 3.1.1.-) (r_4218)
   H2O + Glycyl-tRNA(Ala) ⇌ H+ + L-glycine + tRNA(Ala)  (cytoplasm)
   Genes: DTD1
   Note: added after new annotation (PR #142) | model.S(601,3584) curated (PR #222)

1262. L-arginyl-tRNA(Arg):protein arginyltransferase (r_4239), EC 2.3.2.8
   Arg-tRNA(Arg) + generic protein ⇌ H+ + tRNA(Arg) + L-Arginyl-protein  (cytoplasm)
   Genes: ATE1
   KEGG R03862; MetaNetX MNXR108483
   Note: added after new annotation (PR #142)

1263. D-aminoacyl-tRNA deacylase (DTD) (EC 3.1.1.96) (D-tyrosyl-tRNA(Tyr) deacylase) (Gly-tRNA(Ala) deacylase) (EC 3.1.1.-) (r_4219)
   H2O + D-tyrosyl-tRNA(Tyr) ⇌ H+ + tRNA(Tyr) + D-tyrosine  (cytoplasm)
   Genes: DTD1
   Note: added after new annotation (PR #142)

1264. RNA pseudoreaction (r_4049)
   0.0445348 AMP + 0.0432762 CMP + 0.0445348 GMP + 0.0579921 UMP → RNA  (cytoplasm)

1265. DNA pseudoreaction (r_4050)
   0.0036 dAMP + 0.0024 dCMP + 0.0024 dGMP + 0.0036 dTMP → DNA  (cytoplasm)

1266. Glutamyl-tRNA(Gln) amidotransferase subunit B, mitochondrial (Glu-AdT subunit B) (EC 6.3.5.-) (Cytochrome c oxidase assembly factor PET112) (r_4155)
   ATP + H2O + L-glutamyl-tRNA(Gln) + L-glutamine → ADP + H+ + L-glutamate + phosphate + Gln-tRNA(Gln)  (mitochondrion)
   Genes: PET112
   Note: added after new annotation (PR #142) | model.S(606,3523) curated (PR #222)

1267. Methionine aminopeptidase 2 (MAP 2) (MetAP 2) (EC 3.4.11.18) (Peptidase M) (r_4156)
   H2O + Met-Ala ⇌ L-methionine + L-alanine  (vacuole)
   Genes: MAP2 or MAP1
   Note: added after new annotation (PR #142)

1268. Vacuolar aminopeptidase 1 (EC 3.4.11.22) (Aminopeptidase yscI) (Leucine aminopeptidase IV) (LAPIV) (Lysosomal aminopeptidase III) (Polypeptidase) (Vacuolar aminopeptidase I) (r_4203)
   H2O + Ala-Gly ⇌ L-alanine + L-glycine  (vacuole)
   Genes: APE1
   Note: added after new annotation (PR #142)

1269. Vacuolar aminopeptidase 1 (EC 3.4.11.22) (Aminopeptidase yscI) (Leucine aminopeptidase IV) (LAPIV) (Lysosomal aminopeptidase III) (Polypeptidase) (Vacuolar aminopeptidase I) (r_4204)
   H2O + Ala-Leu ⇌ L-leucine + L-alanine  (vacuole)
   Genes: APE1
   Note: added after new annotation (PR #142)

1270. ADP-ribose 1''-phosphate phosphatase (EC 3.1.3.84) (EC 3.2.2.-) ([Protein ADP-ribosylglutamate] hydrolase) (r_4157)
   H2O + ADP-D-ribose 1''-phosphate ⇌ phosphate + ADP-ribose  (cytoplasm)
   Genes: POA1 or YMR087W
   Note: added after new annotation (PR #142)

1271. ADP-ribose pyrophosphatase (EC 3.6.1.13) (ADP-ribose diphosphatase) (ADP-ribose phosphohydrolase) (Adenosine diphosphoribose pyrophosphatase) (ADPR-PPase) (r_4160)
   H2O + ADP-ribose ⇌ AMP + 2 H+ + D-ribofuranose 5-phosphate  (cytoplasm)
   Genes: YSA1
   Note: added after new annotation (PR #142)

1272. L-cysteine:sulfur-acceptor sulfurtransferase (r_4173), EC 2.8.1.7
   (sulfur carrier)-H + L-cysteine ⇌ L-alanine + (sulfur carrier)-SH  (mitochondrion)
   Genes: NFS1
   KEGG R11528; MetaNetX MNXR114822
   Note: added after new annotation (PR #142)

1273. Putative aryl-alcohol dehydrogenase AAD3 (EC 1.1.1.-) (r_4175)
   NAD + 3-chlorobenzyl alcohol ⇌ H+ + NADH + 3-chlorobenzaldehyde  (cytoplasm)
   Genes: AAD3 or AAD4 or AAD10 or AAD14 or AAD15 or YPL088W
   Note: added after new annotation (PR #142)

1274. Putative aryl-alcohol dehydrogenase AAD3 (EC 1.1.1.-) (r_4176)
   NAD + 3-hydroxybenzyl alcohol ⇌ H+ + NADH + 3-hydroxybenzaldehyde  (cytoplasm)
   Genes: AAD3 or AAD4 or AAD10 or AAD14 or AAD15 or YPL088W
   Note: added after new annotation (PR #142)

1275. Putative aryl-alcohol dehydrogenase AAD3 (EC 1.1.1.-) (r_4178)
   NAD + 4-isopropylbenzyl alcohol ⇌ H+ + NADH + p-cumic aldehyde  (cytoplasm)
   Genes: AAD3 or AAD4 or AAD10 or AAD14 or AAD15 or YPL088W
   Note: added after new annotation (PR #142)

1276. L-methionine:thioredoxin-disulfide S-oxidoreductase (r_4186), EC 1.8.4.11
   H2O + L-methionine + TRX1 disulphide ⇌ H+ + TRX1 + L-methionine (S)-S-oxide  (cytoplasm)
   Genes: MXR1
   KEGG R07606; MetaNetX MNXR101484
   Note: added after new annotation (PR #142) | alternative MetaNetX ID MNXR139547 (PR #220) | model.S(601,3553) curated (PR #222)

1277. 4a-hydroxytetrahydrobiopterin hydro-lyase (r_4189), EC 4.2.1.96
   4a-Hydroxytetrahydrobiopterin ⇌ H2O + Dihydrobiopterin  (mitochondrion)
   Genes: YHL018W
   KEGG R04734; MetaNetX MNXR143540
   Note: added after new annotation (PR #142) | MetaNetX ID curated (PR #220)

1278. S-Adenosyl-L-methionine:histone-L-lysine N6-methyltransferase (r_4193), EC 2.1.1.43
   S-adenosyl-L-methionine + L-lysine-[histone] ⇌ H+ + S-adenosyl-L-homocysteine + N6-methyl-L-lysine-[histone]  (nucleus)
   Genes: SET1 or DOT1 or SET2
   KEGG R03938; MetaNetX MNXR108541
   Note: added after new annotation (PR #142)

1279. threo-3-hydroxy-L-aspartate ammonia-lyase (r_4206), EC 4.3.1.16
   Threo-3-hydroxy-L-aspartate ⇌ ammonium + oxaloacetate  (cytoplasm)
   Genes: SRY1
   KEGG R05758; MetaNetX MNXR109814
   Note: added after new annotation (PR #142)

1280. D-Iditol:NAD+ 2-oxidoreductase (r_4221), EC 1.1.1.14
   NAD + L-iditol ⇌ H+ + L-sorbose + NADH  (cytoplasm)
   Genes: SOR2
   KEGG R02896; MetaNetX MNXR107809
   Note: added after new annotation (PR #142)

1281. 3-Hydroxy-2-methylpropanoyl-CoA hydrolase (r_4223), EC 3.1.2.4
   H2O + 3-hydroxy-2-methylpropanoyl-CoA → CoA + H+ + 3-hydroxy-2-methylpropanoate  (mitochondrion)
   Genes: EHD3
   KEGG R03352; MetaNetX MNXR108112
   Note: added after new annotation (PR #142) | rxnDirection curated (PR #227)

1282. Acylamide aminohydrolase (r_4231), EC 3.5.1.4
   H2O + Benzamide ⇌ ammonium + Benzoate  (cytoplasm)
   Genes: AMD2
   Note: added after new annotation (PR #142)

1283. Alpha-mannosidase (EC 3.2.1.24) (Alpha-D-mannoside mannohydrolase) (r_4246)
   H2O + alpha-D-mannoside → alpha-D-mannopyranose + non glycosylated sugar acceptor  (vacuole)
   Genes: AMS1
   Note: added after new annotation (PR #142)

1284. [lipoyl-carrier protein]-L-lysine:lipoate ligase (AMP-forming) (r_4258), EC 6.3.1.20
   ATP + (R)-Lipoate + Apoprotein → AMP + diphosphate + Protein N6-(lipoyl)lysine  (cytoplasm)
   Genes: AIM22
   KEGG R11143; MetaNetX MNXR114442
   Note: added after new annotation (PR #142)

1285. Deaminated glutathione amidase (dGSH amidase) (EC 3.5.1.-) (Nitrilase homolog 1) (r_4260)
   H2O + N-(4-oxoglutarate)-L-cysteinylglycine ⇌ 2-oxoglutarate + L-cysteinylglycine  (cytoplasm)
   Genes: NIT2
   KEGG R12024
   Note: added after new annotation (PR #142)

1286. Deaminated glutathione amidase (dGSH amidase) (EC 3.5.1.-) (Nitrilase homolog 1) (r_4261)
   H2O + N-(4-oxoglutarate)-L-cysteinylglycine ⇌ 2-oxoglutarate + L-cysteinylglycine  (mitochondrion)
   Genes: NIT2
   KEGG R12024
   Note: added after new annotation (PR #142)

1287. nucleoside-triphosphate diphosphohydrolase (r_4265), EC 3.6.1.9
   H2O + ribonucleoside 5'-triphosphate → diphosphate + H+ + ribonucleoside 5'-phosphate  (cytoplasm)
   Genes: HAM1
   KEGG R01532; MetaNetX MNXR107043
   Note: added after new annotation (PR #142)

1288. Inosine triphosphate pyrophosphatase (ITPase) (Inosine triphosphatase) (EC 3.6.1.9) (Hydroxylaminopurine sensitivity protein 1) (Non-canonical purine NTP pyrophosphatase) (Non-standard purine NTP pyrophosphatase) (Nucleoside-triphosphate diphosphatase) (Nucleoside-triphosphate pyrophosphatase) (NTPase) (r_4269)
   H2O + 2'-deoxyribonucleoside 5'-triphosphate ⇌ diphosphate + H+ + 2'-deoxyribonucleoside 5'-phosphate  (cytoplasm)
   Genes: HAM1
   Note: added after new annotation (PR #142)

1289. diphthine:ammonia ligase (AMP-forming) (r_4278), EC 6.3.1.14
   ammonium + ATP + Peptide diphthine → AMP + diphosphate + H+ + Peptide diphthamide  (cytoplasm)
   Genes: DPH6
   KEGG R03613; MetaNetX MNXR108295
   Note: added after new annotation (PR #142)

1290. 2-Propyn-1-al:NAD+ oxidoreductase (r_4295), EC 1.2.1.3
   H2O + NAD + 2-Propynal ⇌ 2 H+ + NADH + Propynoate  (cytoplasm)
   Genes: HFD1
   KEGG R02940; MetaNetX MNXR107839
   Note: added after new annotation (PR #142)

1291. Putative esterase YMR210W (EC 3.1.1.-) (r_4309)
   H2O + 1-oleoyl-sn-glycerol → glycerol + H+ + oleate  (cytoplasm)
   Genes: MGL2
   Note: added after new annotation (PR #142)

1292. oleate [cytoplasm] SLIME rxn (r_3978)
   oleate → 0.281459 fatty acid backbone + 0.282467 C18:1 chain  (cytoplasm)
   Note: pseudo-reaction part of the SLIMEr formalism (PR #112); units in mg/gDWh

1293. Iron sulfur cluster assembly protein 2, mitochondrial (Iron sulfur cluster scaffold protein 2) (r_4325)
   S-sulfanyl-[L-cysteine desulfurase] + [disordered-form [Fe-S] cluster scaffold protein] → S-sulfanyl-[cysteine desulfurase]-[disordered-form scaffold protein] complex  (mitochondrion)
   Genes: ISU2 or ISU1
   Note: added after new annotation (PR #142)

1294. Polyphosphate phosphohydrolase (r_4333), EC 3.6.1.10, 3.6.1.-, 3.6.1.11
   H2O + polyphosphate ⇌ H+ + 2 phosphate  (cytoplasm)
   Genes: PPX1 or PPN1
   KEGG R03042; MetaNetX MNXR107906
   Note: added after new annotation (PR #142)

1295. Oligo-1,6-glucosidase IMA2 (EC 3.2.1.10) (Alpha-glucosidase) (Isomaltase 2) (r_4338)
   H2O + Starch ⇌ 2 alpha-D-Glucose  (cytoplasm)
   Genes: IMA2
   KEGG R06199; MetaNetX MNXR110064
   Note: added after new annotation (PR #142)

1296. acid phosphatase / phosphotransferase (r_4344), EC 3.1.3.-
   H2O + O-phospho-L-threonine → L-threonine + phosphate  (cytoplasm)
   MetaNetX MNXR103332
   Note: added after the Biolog update (PR #149); rhea:30579;O-phospho-L-threonine_P Source

1297. alkaline phosphatase (r_4351), EC 3.1.3.-
   H2O + cysteamine S-phosphate → phosphate + cysteamine  (cytoplasm)
   MetaNetX MNXR118734
   Note: added after the Biolog update (PR #149); rhea:37251;cysteamine S-phosphate_P Source

1298. dipeptidase (r_4362), EC 3.4.13.18
   H2O + Gly-Met → L-methionine + L-glycine  (vacuole)
   MetaNetX MNXR123343
   Note: added after the Biolog update (PR #149); rhea:37323;Gly-Met_N Source

1299. acid phosphatase / phosphotransferase (r_4368)
   H2O + O(4)-phospho-L-tyrosine → L-tyrosine + phosphate  (cytoplasm)
   MetaNetX MNXR104998
   Note: added after the Biolog update (PR #149); rhea:30863;O(4)-phospho-L-tyrosine_P Source

1300. cyclic phosphodiesterase (r_4372), EC 3.1.4.37
   H2O + 2',3'-cyclic UMP → H+ + uridine 2'-phosphate  (cytoplasm)
   MetaNetX MNXR117327
   Note: added after the Biolog update (PR #149); rhea:37239;2',3'-cyclic UMP_P Source

1301. alkaline phosphatase (r_4357), EC 3.1.3.-
   H2O + uridine 2'-phosphate → phosphate + uridine  (cytoplasm)
   MetaNetX MNXR118730
   Note: added after the Biolog update (PR #149); rhea:37355;uridine 2'-phosphate_P Source

1302. alpha-glucosidase (r_4378), EC 3.2.1.20
   H2O + 6-O-alpha-D-glucopyranosyl-D-fructofuranose → D-fructose + D-glucose  (cytoplasm)
   MetaNetX MNXR130717
   Note: added after the Biolog update (PR #149); sabiork:11700;6-O-alpha-D-glucopyranosyl-D-fructofuranose_C Source

1303. beta-glucosidase (methyl-alpha-D-glucoside) (r_4390), EC 3.2.1.21
   H2O + methyl alpha-D-glucopyranoside ⇌ D-glucose + methanol  (cytoplasm)
   MetaNetX MNXR142673
   Note: added after the Biolog update (PR #149); seed:rxn09978;methyl alpha-D-glucopyranoside_C Source | MetaNetX ID curated (PR #220)

1304. Amino-Acid N-Acetyltransferase (r_4380)
   CoA + H+ + N-acetyl-L-cysteine ⇌ acetyl-CoA + L-cysteine  (cytoplasm)
   MetaNetX MNXR103637
   Note: added after the Biolog update (PR #149); bigg:RE2223M;N-acetyl-L-cysteine_S Source

1305. alcohol acetyltransferase (ethanol) (r_0159), EC 2.3.1.84
   acetyl-CoA + ethanol → CoA + ethyl acetate  (cytoplasm)
   Genes: ATF2 or ATF1
   Evidence: PMID 12957907
   MetaNetX MNXR117501

1306. ethyl acetate-hydrolyzing esterase (r_0369), EC 3.1.-.-
   ethyl acetate + H2O → acetate + ethanol + H+  (cytoplasm)
   Genes: IAH1
   Evidence: PMID 10855721
   MetaNetX MNXR121010

1307. fatty-acyl-CoA synthase (n-C16:0CoA) (r_2140), EC 2.3.1.86
   acetyl-CoA + 21 H+ + 7 malonyl-CoA + 14 NADPH → 7 CO2 + 7 CoA + 7 H2O + 14 NADP(+) + palmitoyl-CoA  (cytoplasm)
   Genes: FAS1 and FAS2
   Evidence: PMID 22345606

1308. fatty-acyl-CoA synthase (n-C18:0CoA) (r_2141), EC 2.3.1.86
   acetyl-CoA + 24 H+ + 8 malonyl-CoA + 16 NADPH → 8 CO2 + 8 CoA + 8 H2O + 16 NADP(+) + stearoyl-CoA  (cytoplasm)
   Genes: FAS1 and FAS2
   Evidence: PMID 22345606

1309. D-amino-acid N-acetyltransferase HPA3 (DNT) (EC 2.3.1.36) (EC 2.3.1.48) (Histone and other protein acetyltransferase 3) (r_4340)
   acetyl-CoA + [protein]-L-lysine ⇌ CoA + H+ + [protein]-N(6)-acetyl-L-lysine  (cytoplasm)
   Genes: HPA3
   Note: added after new annotation (PR #142)

1310. alcohol acetyltransferase (tyrosol) (r_4687), EC 2.3.1.84
   acetyl-CoA + tyrosol → CoA + tyrosyl acetate  (cytoplasm)
   Genes: ATF2 or ATF1 or YGR015C
   Note: added for FA ester pathways (PR #190)

1311. alcohol acetyltransferase (propanol) (r_4693), EC 2.3.1.84
   acetyl-CoA + propanol → CoA + propyl acetate  (cytoplasm)
   Genes: ATF2 or ATF1 or YGR015C
   Note: added for FA ester pathways (PR #190)

1312. dipeptidase (r_4386), EC 3.4.13.18
   H2O + Ala-Asp → L-aspartate + L-alanine  (vacuole)
   MetaNetX MNXR123344
   Note: added after the Biolog update (PR #149); rhea:37267;Ala-Asp_N Source

1313. cyclic phosphodiesterase (r_4388), EC 3.1.4.37
   H2O + 2',3'-cyclic CMP → H+ + cytidine 2'-phosphate  (cytoplasm)
   MetaNetX MNXR117326
   Note: added after the Biolog update (PR #149); rhea:41956;cytidine 2'-phosphate_P Source

1314. alkaline phosphatase (r_4370), EC 3.1.3.-
   H2O + cytidine 2'-phosphate → cytidine + phosphate  (cytoplasm)
   MetaNetX MNXR118731
   Note: added after the Biolog update (PR #149); rhea:37351;cytidine 2'-phosphate_P Source

1315. D-tagatose 6-phosphate 4-epimerase (r_4394)
   D-tagatofuranose 6-phosphate ⇌ D-fructose 6-phosphate  (cytoplasm)
   Note: added after the Biolog update (PR #149); D-tagatose_C Source

1316. Triphosphate phosphohydrolase (r_4403), EC 3.6.1.25
   H2O + triphosphate → diphosphate + phosphate  (cytoplasm)
   Genes: PPX1 or PPN1
   KEGG R00138; MetaNetX MNXR103069
   Note: added after the Biolog update (PR #149); rhea:14157;triphosphate_P Source

1317. L-alanyl-gamma-L-glutamate peptidase (r_4409), EC 3.4.13.18
   H2O + Ala-Glu → L-glutamate + L-alanine  (vacuole)
   MetaNetX MNXR101011
   Note: added after the Biolog update (PR #149); rhea:29335;Ala-Glu_N Source

1318. cyclic phosphodiesterase (r_4412), EC 3.1.4.37
   H2O + 2',3'-cyclic GMP → H+ + guanosine 2'-monophosphate  (cytoplasm)
   MetaNetX MNXR117325
   Note: added after the Biolog update (PR #149); rhea:37211;guanosine 2'-monophosphate_P Source

1319. alkaline phosphatase (r_4345), EC 3.1.3.-
   H2O + guanosine 2'-monophosphate → guanosine + phosphate  (cytoplasm)
   MetaNetX MNXR118732
   Note: added after the Biolog update (PR #149); metacyc:RXN-14512;guanosine 2'-monophosphate_P Source

1320. deoxynucleotide 3'-phosphatase (r_4413), EC 3.1.3.34
   H2O + thymidine 3'-monophosphate → phosphate + thymidine  (cytoplasm)
   MetaNetX MNXR118741
   Note: added after the Biolog update (PR #149); rhea:37247;thymidine 3'-monophosphate_P Source

1321. cytosol nonspecific dipeptidase (r_4414), EC 3.4.13.18
   H2O + Ala-Gln → L-glutamine + L-alanine  (vacuole)
   MetaNetX MNXR123345
   Note: added after the Biolog update (PR #149); rhea:37275;Ala-Gln_N Source

1322. Cytosol non-specific dipeptidase (r_4415), EC 3.4.13.18
   H2O + Ala-His → L-histidine + L-alanine  (vacuole)
   MetaNetX MNXR123347
   Note: added after the Biolog update (PR #149); rhea:37283;Ala-His_N Source

1323. Cytosol non-specific dipeptidase (r_4416), EC 3.4.13.18
   H2O + Ala-Thr → L-alanine + L-threonine  (vacuole)
   MetaNetX MNXR123349
   Note: added after the Biolog update (PR #149); rhea:37299;Ala-Thr_N Source

1324. Cytosol non-specific dipeptidase (r_4417), EC 3.4.13.18
   H2O + Gly-Asn → L-asparagine + L-glycine  (vacuole)
   MetaNetX MNXR123350
   Note: added after the Biolog update (PR #149); rhea:37307;Gly-Asn_N Source

1325. Cytosol non-specific dipeptidase (r_4418), EC 3.4.13.18
   H2O + Gly-Gln → L-glutamine + L-glycine  (vacuole)
   MetaNetX MNXR123351
   Note: added after the Biolog update (PR #149); rhea:37315;Gly-Gln_N Source

1326. alpha-glucosidase (r_4420), EC 3.2.1.20
   H2O + turanose ⇌ D-fructose + D-glucose  (extracellular)
   MetaNetX MNXR130716
   Note: added after the Biolog update (PR #149); sabiork:11699;turanose_C Source

1327. glycerol-1-phosphate phosphohydrolase (r_4435)
   H2O + glycerol 1-phosphate → glycerol + phosphate  (cytoplasm)
   Genes: GPP1 or GPP2
   KEGG R08658; MetaNetX MNXR112173
   Note: added after the Biolog update (PR #149); glycerol 1-phosphate_P Source

1328. nucleotide-specific phosphatase (thymidine 5'-monophosphate) (r_4436)
   H2O + thymidine 5'-monophosphate → phosphate + thymidine  (cytoplasm)
   Note: added after the Biolog update (PR #149); thymidine 5'-monophosphate_P Source

1329. cytosol nonspecific dipeptidase (r_4439), EC 3.4.13.18
   H2O + Gly-Glu → L-glutamate + L-glycine  (vacuole)
   MetaNetX MNXR123352
   Note: added after the Biolog update (PR #149); rhea:36463;Gly-Glu_N Source

1330. Hydrogen sulfide oxidation (r_4481)
   hydrogen sulfide + 2 oxygen → H+ + sulphate  (cytoplasm)
   Note: added after the Biolog update (PR #149); general sulfur metabolism_S Source

1331. ion pseudoreaction (r_4599)
   3.04e-05 iron(2+) + 0.00363 potassium + 0.00397 sodium + 0.02 sulphate + 0.00129 chloride + 0.00273 Mn(2+) + 0.000748 Zn(2+) + 0.000217 Ca(2+) + 0.00124254 Mg(2+) + 0.000659 Cu2(+) → ion  (cytoplasm)
   Note: added for BiomassUpdate (PR #174)

1332. arabinose reductase (D-arabinose) (r_4491)
   D-arabinose + H+ + NADPH → NADP(+) + D-arabinitol  (cytoplasm)
   Note: added after the Biolog update (PR #149); D-arabinose_C Source

1333. 6-phosphogluconate phosphatase (r_4567), EC 3.1.3.-, 3.1.3.2, 3.1.3.29
   6-phospho-D-gluconate + H2O → phosphate + D-gluconate  (cytoplasm)
   MetaNetX MNXR123213
   Note: metabolites observed in metabolomics data (PR #156) | model.S(610,3928) curated (PR #222)

1334. seed:rxn00681 (r_4571)
   CoA + H+ + 2-hydroxyglutarate ⇌ glyoxylate + H2O + propionyl-CoA  (cytoplasm)
   MetaNetX MNXR134240
   Note: metabolites observed in metabolomics data (PR #156) | model.S(400,3932) curated (PR #222) | model.S(601,3932) curated (PR #222) | model.S(610,3932) curated (PR #222)

1335. malate/beta-methylmalate synthase (r_4582), EC 2.3.3.-
   glyoxylate + H2O + propionyl-CoA → CoA + H+ + (2R,3S)-3-methylmalate  (cytoplasm)
   MetaNetX MNXR121603
   Note: metabolites observed in metabolomics data (PR #156)

1336. Ketol-acid reductoisomerase, mitochondrial (r_4578)
   H+ + NADPH + 2-acetyllactic acid → NADP(+) + (R)-2,3-dihydroxy-3-methylbutanoate  (cytoplasm)
   MetaNetX MNXR137279
   Note: metabolites observed in metabolomics data (PR #156) | model.S(2671,3939) curated (PR #222) | model.S(2670,3939) curated (PR #222) | model.S(601,3939) curated (PR #222)

1337. stachyose synthase (r_4586), EC 2.4.1.-
   sucrose + stachyose → 2 raffinose  (cytoplasm)
   MetaNetX MNXR122225
   Note: metabolites observed in metabolomics data (PR #156)

1338. alcohol acyltransferase (hexanoyl-CoA) (r_4629), EC 2.3.1.84
   ethanol + hexanoyl-CoA ⇌ CoA + ethyl hexanoate  (mitochondrion)
   Genes: EHT1 or EEB1
   KEGG R00627
   Note: added for FA ester pathways (PR #190)

1339. alcohol acyltransferase (octanoyl-CoA) (r_4630), EC 2.3.1.84
   ethanol + octanoyl-CoA ⇌ CoA + ethyl octanoate  (mitochondrion)
   Genes: EHT1 or EEB1
   KEGG R00627
   Note: added for FA ester pathways (PR #190)

1340. alcohol acyltransferase (butyryl-CoA) (r_4631), EC 2.3.1.84
   ethanol + butanoyl-CoA ⇌ CoA + ethyl butanoate  (mitochondrion)
   Genes: EHT1 or EEB1
   KEGG R00627
   Note: added for FA ester pathways (PR #190)

1341. alcohol acetyltransferase (hexanol) (r_4632), EC 2.3.1.84
   acetyl-CoA + hexanol ⇌ CoA + hexyl acetate  (mitochondrion)
   Genes: ATF2 or ATF1 or YGR015C
   KEGG R00627
   Note: added for FA ester pathways (PR #190)

1342. alcohol acyltransferase (decanoyl-CoA) (r_4633), EC 2.3.1.84
   ethanol + decanoyl-CoA ⇌ CoA + ethyl decanoate  (mitochondrion)
   Genes: EHT1 or EEB1
   KEGG R00627
   Note: added for FA ester pathways (PR #190)

1343. mitochondrial ethanol O-acetyltransferase (r_4649), EC 2.3.1.268
   acetyl-CoA + ethanol → CoA + ethyl acetate  (mitochondrion)
   Genes: YGR015C
   KEGG R11957
   Note: added for FA ester pathways (PR #190)

1344. pyruvate decarboxylase (aldedyde-forming) (r_4651), EC 4.1.1.1
   2-oxobutanoate + H+ → CO2 + propanal  (cytoplasm)
   Genes: PDC6 or PDC1 or PDC5
   KEGG R00636
   Note: added for FA ester pathways (PR #190)

1345. aldehyde dehydrogenase (1-propanol, NADP) (r_4654), EC 1.1.1.-, 1.1.1.2
   H+ + NADPH + propanal → NADP(+) + propanol  (cytoplasm)
   Genes: ADH7 or YPR1 or ADH6
   Note: added for FA ester pathways (PR #190)

1346. aldehyde dehydrogenase (r_4678), EC 1.2.1.5
   H2O + NAD + propanal ⇌ H+ + NADH + propionate  (cytoplasm)
   Genes: ALD2 or ALD3 or ALD4
   Note: added for FA ester pathways (PR #190)

1347. aldehyde dehydrogenase (1-propanol, NAD) (r_4653), EC 1.1.1.1
   H+ + NADH + propanal → NAD + propanol  (mitochondrion)
   Genes: ADH4 or ADH3
   Note: added for FA ester pathways (PR #190)

1348. aldehyde dehydrogenase (methionol, NAD) (r_4662), EC 1.1.1.1
   H+ + NADH + methional → NAD + methionol  (mitochondrion)
   Genes: ADH4 or ADH3
   Note: added for FA ester pathways (PR #190)

1349. pyruvate decarboxylase (hydroxy-phenyl) (r_4669), EC 4.1.1.1
   3-(4-hydroxyphenyl)pyruvate + H+ → CO2 + (4-hydroxyphenyl)acetaldehyde  (cytoplasm)
   Genes: PDC6 or PDC1 or PDC5
   Note: added for FA ester pathways (PR #190)

1350. aldehyde dehydrogenase (tyrosol, NAD) (r_4670), EC 1.1.1.-, 1.1.1.1, 1.1.1.284
   H+ + NADH + (4-hydroxyphenyl)acetaldehyde → NAD + tyrosol  (cytoplasm)
   Genes: ADH5 or SFA1 or ADH1
   Note: added for FA ester pathways (PR #190)

1351. aldehyde dehydrogenase (tyrosol, NADP) (r_4672), EC 1.1.1.-, 1.1.1.2
   H+ + NADPH + (4-hydroxyphenyl)acetaldehyde → NADP(+) + tyrosol  (cytoplasm)
   Genes: ADH7 or YPR1 or ADH6
   Note: added for FA ester pathways (PR #190)

1352. aldehyde dehydrogenase (tyrosol, NAD) (r_4671), EC 1.1.1.1
   H+ + NADH + (4-hydroxyphenyl)acetaldehyde → NAD + tyrosol  (mitochondrion)
   Genes: ADH4 or ADH3
   Note: added for FA ester pathways (PR #190)

1353. short-chain-fatty-acid-CoA ligase (propionate) (r_4679), EC 6.2.1.3
   ATP + CoA + propionate ⇌ AMP + diphosphate + propionyl-CoA  (peroxisome)
   Genes: FAA1 or FAA2 or FAA3 or FAA4
   Note: added for FA ester pathways (PR #190)

1354. alcohol acyltransferase (propionyl-CoA) (r_4680), EC 2.3.1.84
   ethanol + propionyl-CoA ⇌ CoA + ethyl propionate  (mitochondrion)
   Genes: EHT1 or EEB1
   Note: added for FA ester pathways (PR #190)

1355. acyl-CoA oxidase (decanoyl-CoA) (r_0120), EC 1.3.3.6
   decanoyl-CoA + oxygen → hydrogen peroxide + trans-dec-2-enoyl-CoA  (peroxisome)
   Genes: POX1
   MetaNetX MNXR127526

1356. fatty-acid--CoA ligase (decanoate) (r_0399), EC 6.2.1.3
   ATP + CoA + decanoate ⇌ AMP + decanoyl-CoA + diphosphate  (peroxisome)
   Genes: FAA2
   MetaNetX MNXR118203

1357. peroxisomal acyl-CoA thioesterase (r_0844), EC 3.1.2.2
   decanoyl-CoA + H2O → CoA + decanoate + H+  (peroxisome)
   Genes: TES1
   Evidence: PMID 10092594
   MetaNetX MNXR122908

1358. PA phosphatase (1-16:0, 2-16:1), vacuolar membrane (r_2352), EC 3.1.3.4, 3.1.3.81
   phosphatidate (1-16:0, 2-16:1) + H2O → phosphate + diglyceride (1-16:0, 2-16:1) + 2 H+  (vacuolar membrane)
   Genes: DPP1
   Evidence: PMID 22345606
   Note: model.S(1658,1044) curated (PR #222)

1359. PA phosphatase (1-16:0, 2-18:1), vacuolar membrane (r_2353), EC 3.1.3.4, 3.1.3.81
   H2O + phosphatidate (1-16:0, 2-18:1) → phosphate + diglyceride (1-16:0, 2-18:1) + 2 H+  (vacuolar membrane)
   Genes: DPP1
   Evidence: PMID 22345606
   Note: model.S(1658,1045) curated (PR #222)

1360. PA phosphatase (1-16:1, 2-16:1), vacuolar membrane (r_2354), EC 3.1.3.4, 3.1.3.81
   H2O + phosphatidate (1-16:1, 2-16:1) → phosphate + diglyceride (1-16:1, 2-16:1) + 2 H+  (vacuolar membrane)
   Genes: DPP1
   Evidence: PMID 22345606
   Note: model.S(1658,1046) curated (PR #222)

1361. PA phosphatase (1-16:1, 2-18:1), vacuolar membrane (r_2355), EC 3.1.3.4, 3.1.3.81
   H2O + phosphatidate (1-16:1, 2-18:1) → phosphate + diglyceride (1-16:1, 2-18:1) + 2 H+  (vacuolar membrane)
   Genes: DPP1
   Evidence: PMID 22345606
   Note: model.S(1658,1047) curated (PR #222)

1362. PA phosphatase (1-18:0, 2-16:1), vacuolar membrane (r_2356), EC 3.1.3.4, 3.1.3.81
   H2O + phosphatidate (1-18:0, 2-16:1) → phosphate + diglyceride (1-18:0, 2-16:1) + 2 H+  (vacuolar membrane)
   Genes: DPP1
   Evidence: PMID 22345606
   Note: model.S(1658,1048) curated (PR #222)

1363. PA phosphatase (1-18:0, 2-18:1), vacuolar membrane (r_2357), EC 3.1.3.4, 3.1.3.81
   H2O + phosphatidate (1-18:0, 2-18:1) → phosphate + diglyceride (1-18:0, 2-18:1) + 2 H+  (vacuolar membrane)
   Genes: DPP1
   Evidence: PMID 22345606
   Note: model.S(1658,1049) curated (PR #222)

1364. PA phosphatase (1-18:1, 2-16:1), vacuolar membrane (r_2358), EC 3.1.3.4, 3.1.3.81
   H2O + phosphatidate (1-18:1, 2-16:1) → phosphate + diglyceride (1-18:1, 2-16:1) + 2 H+  (vacuolar membrane)
   Genes: DPP1
   Evidence: PMID 22345606
   Note: model.S(1658,1050) curated (PR #222)

1365. PA phosphatase (1-18:1, 2-18:1), vacuolar membrane (r_2359), EC 3.1.3.4, 3.1.3.81
   H2O + phosphatidate (1-18:1, 2-18:1) → phosphate + diglyceride (1-18:1, 2-18:1) + 2 H+  (vacuolar membrane)
   Genes: DPP1
   Evidence: PMID 22345606
   Note: model.S(1658,1051) curated (PR #222)

1366. PA phosphatase (1-16:0, 2-16:1), Golgi membrane (r_2360), EC 3.1.3.-, 3.1.3.4
   phosphatidate (1-16:0, 2-16:1) + H2O → phosphate + diglyceride (1-16:0, 2-16:1) + 2 H+  (Golgi membrane)
   Genes: LPP1
   Evidence: PMID 22345606
   Note: model.S(1640,1052) curated (PR #222)

1367. PA phosphatase (1-16:0, 2-18:1), Golgi membrane (r_2361), EC 3.1.3.-, 3.1.3.4
   H2O + phosphatidate (1-16:0, 2-18:1) → phosphate + diglyceride (1-16:0, 2-18:1) + 2 H+  (Golgi membrane)
   Genes: LPP1
   Evidence: PMID 22345606
   Note: model.S(1640,1053) curated (PR #222)

1368. PA phosphatase (1-16:1, 2-16:1), Golgi membrane (r_2362), EC 3.1.3.-, 3.1.3.4
   H2O + phosphatidate (1-16:1, 2-16:1) → phosphate + diglyceride (1-16:1, 2-16:1) + 2 H+  (Golgi membrane)
   Genes: LPP1
   Evidence: PMID 22345606
   Note: model.S(1640,1054) curated (PR #222)

1369. PA phosphatase (1-16:1, 2-18:1), Golgi membrane (r_2363), EC 3.1.3.-, 3.1.3.4
   H2O + phosphatidate (1-16:1, 2-18:1) → phosphate + diglyceride (1-16:1, 2-18:1) + 2 H+  (Golgi membrane)
   Genes: LPP1
   Evidence: PMID 22345606
   Note: model.S(1640,1055) curated (PR #222)

1370. PA phosphatase (1-18:0, 2-16:1), Golgi membrane (r_2364), EC 3.1.3.-, 3.1.3.4
   H2O + phosphatidate (1-18:0, 2-16:1) → phosphate + diglyceride (1-18:0, 2-16:1) + 2 H+  (Golgi membrane)
   Genes: LPP1
   Evidence: PMID 22345606
   Note: model.S(1640,1056) curated (PR #222)

1371. PA phosphatase (1-18:0, 2-18:1), Golgi membrane (r_2365), EC 3.1.3.-, 3.1.3.4
   H2O + phosphatidate (1-18:0, 2-18:1) → phosphate + diglyceride (1-18:0, 2-18:1) + 2 H+  (Golgi membrane)
   Genes: LPP1
   Evidence: PMID 22345606
   Note: model.S(1640,1057) curated (PR #222)

1372. PA phosphatase (1-18:1, 2-16:1), Golgi membrane (r_2366), EC 3.1.3.-, 3.1.3.4
   H2O + phosphatidate (1-18:1, 2-16:1) → phosphate + diglyceride (1-18:1, 2-16:1) + 2 H+  (Golgi membrane)
   Genes: LPP1
   Evidence: PMID 22345606
   Note: model.S(1640,1058) curated (PR #222)

1373. PA phosphatase (1-18:1, 2-18:1), Golgi membrane (r_2367), EC 3.1.3.-, 3.1.3.4
   H2O + phosphatidate (1-18:1, 2-18:1) → phosphate + diglyceride (1-18:1, 2-18:1) + 2 H+  (Golgi membrane)
   Genes: LPP1
   Evidence: PMID 22345606
   Note: model.S(1640,1059) curated (PR #222)

1374. DGPP phosphatase (1-16:0, 2-16:1), vacuolar membrane (r_3224), EC 3.1.3.4, 3.1.3.81
   H2O + 1,2-diacylglycerol 3-diphosphate (1-16:0, 2-16:1) → phosphatidate (1-16:0, 2-16:1) + phosphate + 2 H+  (vacuolar membrane)
   Genes: DPP1
   Evidence: PMID 22345606
   Note: model.S(1658,1898) curated (PR #222)

1375. PA kinase (1-16:0, 2-16:1), vacuolar membrane (r_3340)
   phosphatidate (1-16:0, 2-16:1) + H+ + ATP ⇌ ADP + 1,2-diacylglycerol 3-diphosphate (1-16:0, 2-16:1)  (vacuolar membrane)
   Note: model.S(1658,2942) curated (PR #222)

1376. DGPP phosphatase (1-16:1, 2-16:1), vacuolar membrane (r_3225), EC 3.1.3.4, 3.1.3.81
   H2O + 1,2-diacylglycerol 3-diphosphate (1-16:1, 2-16:1) → phosphate + phosphatidate (1-16:1, 2-16:1) + 2 H+  (vacuolar membrane)
   Genes: DPP1
   Evidence: PMID 22345606
   Note: model.S(1658,1899) curated (PR #222)

1377. PA kinase (1-16:1, 2-16:1), vacuolar membrane (r_3341)
   phosphatidate (1-16:1, 2-16:1) + H+ + ATP ⇌ ADP + 1,2-diacylglycerol 3-diphosphate (1-16:1, 2-16:1)  (vacuolar membrane)
   Note: model.S(1658,2943) curated (PR #222)

1378. DGPP phosphatase (1-18:0, 2-16:1), vacuolar membrane (r_3226), EC 3.1.3.4, 3.1.3.81
   H2O + 1,2-diacylglycerol 3-diphosphate (1-18:0, 2-16:1) → phosphate + phosphatidate (1-18:0, 2-16:1) + 2 H+  (vacuolar membrane)
   Genes: DPP1
   Evidence: PMID 22345606
   Note: model.S(1658,1900) curated (PR #222)

1379. PA kinase (1-18:0, 2-16:1), vacuolar membrane (r_3342)
   phosphatidate (1-18:0, 2-16:1) + H+ + ATP ⇌ ADP + 1,2-diacylglycerol 3-diphosphate (1-18:0, 2-16:1)  (vacuolar membrane)
   Note: model.S(1658,2944) curated (PR #222)

1380. DGPP phosphatase (1-18:1, 2-16:1), vacuolar membrane (r_3227), EC 3.1.3.4, 3.1.3.81
   H2O + 1,2-diacylglycerol 3-diphosphate (1-18:1, 2-16:1) → phosphate + phosphatidate (1-18:1, 2-16:1) + 2 H+  (vacuolar membrane)
   Genes: DPP1
   Evidence: PMID 22345606
   Note: model.S(1658,1901) curated (PR #222)

1381. PA kinase (1-18:1, 2-16:1), vacuolar membrane (r_3343)
   phosphatidate (1-18:1, 2-16:1) + H+ + ATP ⇌ ADP + 1,2-diacylglycerol 3-diphosphate (1-18:1, 2-16:1)  (vacuolar membrane)
   Note: model.S(1658,2945) curated (PR #222)

1382. DGPP phosphatase (1-16:0, 2-18:1), vacuolar membrane (r_3228), EC 3.1.3.4, 3.1.3.81
   H2O + 1,2-diacylglycerol 3-diphosphate (1-16:0, 2-18:1) → phosphate + phosphatidate (1-16:0, 2-18:1) + 2 H+  (vacuolar membrane)
   Genes: DPP1
   Evidence: PMID 22345606
   Note: model.S(1658,1902) curated (PR #222)

1383. PA kinase (1-16:0, 2-18:1), vacuolar membrane (r_3344)
   phosphatidate (1-16:0, 2-18:1) + H+ + ATP ⇌ ADP + 1,2-diacylglycerol 3-diphosphate (1-16:0, 2-18:1)  (vacuolar membrane)
   Note: model.S(1658,2946) curated (PR #222)

1384. DGPP phosphatase (1-16:1, 2-18:1), vacuolar membrane (r_3229), EC 3.1.3.4, 3.1.3.81
   H2O + 1,2-diacylglycerol 3-diphosphate (1-16:1, 2-18:1) → phosphate + phosphatidate (1-16:1, 2-18:1) + 2 H+  (vacuolar membrane)
   Genes: DPP1
   Evidence: PMID 22345606
   Note: model.S(1658,1903) curated (PR #222)

1385. PA kinase (1-16:1, 2-18:1), vacuolar membrane (r_3345)
   phosphatidate (1-16:1, 2-18:1) + H+ + ATP ⇌ ADP + 1,2-diacylglycerol 3-diphosphate (1-16:1, 2-18:1)  (vacuolar membrane)
   Note: model.S(1658,2947) curated (PR #222)

1386. DGPP phosphatase (1-18:0, 2-18:1), vacuolar membrane (r_3230), EC 3.1.3.4, 3.1.3.81
   H2O + 1,2-diacylglycerol 3-diphosphate (1-18:0, 2-18:1) → phosphate + phosphatidate (1-18:0, 2-18:1) + 2 H+  (vacuolar membrane)
   Genes: DPP1
   Evidence: PMID 22345606
   Note: model.S(1658,1904) curated (PR #222)

1387. PA kinase (1-18:0, 2-18:1), vacuolar membrane (r_3346)
   phosphatidate (1-18:0, 2-18:1) + H+ + ATP ⇌ ADP + 1,2-diacylglycerol 3-diphosphate (1-18:0, 2-18:1)  (vacuolar membrane)
   Note: model.S(1658,2948) curated (PR #222)

1388. DGPP phosphatase (1-18:1, 2-18:1), vacuolar membrane (r_3231), EC 3.1.3.4, 3.1.3.81
   H2O + 1,2-diacylglycerol 3-diphosphate (1-18:1, 2-18:1) → phosphate + phosphatidate (1-18:1, 2-18:1) + 2 H+  (vacuolar membrane)
   Genes: DPP1
   Evidence: PMID 22345606
   Note: model.S(1658,1905) curated (PR #222)

1389. PA kinase (1-18:1, 2-18:1), vacuolar membrane (r_3347)
   phosphatidate (1-18:1, 2-18:1) + H+ + ATP ⇌ ADP + 1,2-diacylglycerol 3-diphosphate (1-18:1, 2-18:1)  (vacuolar membrane)
   Note: model.S(1658,2949) curated (PR #222)

1390. DGPP phosphatase (1-16:0, 2-16:1), Golgi membrane (r_3232), EC 3.1.3.-, 3.1.3.4
   H2O + 1,2-diacylglycerol 3-diphosphate (1-16:0, 2-16:1) → phosphatidate (1-16:0, 2-16:1) + phosphate + 2 H+  (Golgi membrane)
   Genes: LPP1
   Evidence: PMID 22345606
   Note: model.S(1640,1906) curated (PR #222)

1391. PA kinase (1-16:0, 2-16:1), Golgi membrane (r_3332)
   phosphatidate (1-16:0, 2-16:1) + H+ + ATP ⇌ ADP + 1,2-diacylglycerol 3-diphosphate (1-16:0, 2-16:1)  (Golgi membrane)
   Note: model.S(1640,2934) curated (PR #222)

1392. DGPP phosphatase (1-16:1, 2-16:1), Golgi membrane (r_3233), EC 3.1.3.-, 3.1.3.4
   H2O + 1,2-diacylglycerol 3-diphosphate (1-16:1, 2-16:1) → phosphate + phosphatidate (1-16:1, 2-16:1) + 2 H+  (Golgi membrane)
   Genes: LPP1
   Evidence: PMID 22345606
   Note: model.S(1640,1907) curated (PR #222)

1393. PA kinase (1-16:1, 2-16:1), Golgi membrane (r_3333)
   phosphatidate (1-16:1, 2-16:1) + H+ + ATP ⇌ ADP + 1,2-diacylglycerol 3-diphosphate (1-16:1, 2-16:1)  (Golgi membrane)
   Note: model.S(1640,2935) curated (PR #222)

1394. DGPP phosphatase (1-18:0, 2-16:1), Golgi membrane (r_3234), EC 3.1.3.-, 3.1.3.4
   H2O + 1,2-diacylglycerol 3-diphosphate (1-18:0, 2-16:1) → phosphate + phosphatidate (1-18:0, 2-16:1) + 2 H+  (Golgi membrane)
   Genes: LPP1
   Evidence: PMID 22345606
   Note: model.S(1640,1908) curated (PR #222)

1395. PA kinase (1-18:0, 2-16:1), Golgi membrane (r_3334)
   phosphatidate (1-18:0, 2-16:1) + H+ + ATP ⇌ ADP + 1,2-diacylglycerol 3-diphosphate (1-18:0, 2-16:1)  (Golgi membrane)
   Note: model.S(1640,2936) curated (PR #222)

1396. DGPP phosphatase (1-18:1, 2-16:1), Golgi membrane (r_3235), EC 3.1.3.-, 3.1.3.4
   H2O + 1,2-diacylglycerol 3-diphosphate (1-18:1, 2-16:1) → phosphate + phosphatidate (1-18:1, 2-16:1) + 2 H+  (Golgi membrane)
   Genes: LPP1
   Evidence: PMID 22345606
   Note: model.S(1640,1909) curated (PR #222)

1397. PA kinase (1-18:1, 2-16:1), Golgi membrane (r_3335)
   phosphatidate (1-18:1, 2-16:1) + H+ + ATP ⇌ ADP + 1,2-diacylglycerol 3-diphosphate (1-18:1, 2-16:1)  (Golgi membrane)
   Note: model.S(1640,2937) curated (PR #222)

1398. DGPP phosphatase (1-16:0, 2-18:1), Golgi membrane (r_3236), EC 3.1.3.-, 3.1.3.4
   H2O + 1,2-diacylglycerol 3-diphosphate (1-16:0, 2-18:1) → phosphate + phosphatidate (1-16:0, 2-18:1) + 2 H+  (Golgi membrane)
   Genes: LPP1
   Evidence: PMID 22345606
   Note: model.S(1640,1910) curated (PR #222)

1399. PA kinase (1-16:0, 2-18:1), Golgi membrane (r_3336)
   phosphatidate (1-16:0, 2-18:1) + H+ + ATP ⇌ ADP + 1,2-diacylglycerol 3-diphosphate (1-16:0, 2-18:1)  (Golgi membrane)
   Note: model.S(1640,2938) curated (PR #222)

1400. DGPP phosphatase (1-16:1, 2-18:1), Golgi membrane (r_3237), EC 3.1.3.-, 3.1.3.4
   H2O + 1,2-diacylglycerol 3-diphosphate (1-16:1, 2-18:1) → phosphate + phosphatidate (1-16:1, 2-18:1) + 2 H+  (Golgi membrane)
   Genes: LPP1
   Evidence: PMID 22345606
   Note: model.S(1640,1911) curated (PR #222)

1401. PA kinase (1-16:1, 2-18:1), Golgi membrane (r_3337)
   phosphatidate (1-16:1, 2-18:1) + H+ + ATP ⇌ ADP + 1,2-diacylglycerol 3-diphosphate (1-16:1, 2-18:1)  (Golgi membrane)
   Note: model.S(1640,2939) curated (PR #222)

1402. DGPP phosphatase (1-18:0, 2-18:1), Golgi membrane (r_3238), EC 3.1.3.-, 3.1.3.4
   H2O + 1,2-diacylglycerol 3-diphosphate (1-18:0, 2-18:1) → phosphate + phosphatidate (1-18:0, 2-18:1) + 2 H+  (Golgi membrane)
   Genes: LPP1
   Evidence: PMID 22345606
   Note: model.S(1640,1912) curated (PR #222)

1403. PA kinase (1-18:0, 2-18:1), Golgi membrane (r_3338)
   phosphatidate (1-18:0, 2-18:1) + H+ + ATP ⇌ ADP + 1,2-diacylglycerol 3-diphosphate (1-18:0, 2-18:1)  (Golgi membrane)
   Note: model.S(1640,2940) curated (PR #222)

1404. DGPP phosphatase (1-18:1, 2-18:1), Golgi membrane (r_3239), EC 3.1.3.-, 3.1.3.4
   H2O + 1,2-diacylglycerol 3-diphosphate (1-18:1, 2-18:1) → phosphate + phosphatidate (1-18:1, 2-18:1) + 2 H+  (Golgi membrane)
   Genes: LPP1
   Evidence: PMID 22345606
   Note: model.S(1640,1913) curated (PR #222)

1405. PA kinase (1-18:1, 2-18:1), Golgi membrane (r_3339)
   phosphatidate (1-18:1, 2-18:1) + H+ + ATP ⇌ ADP + 1,2-diacylglycerol 3-diphosphate (1-18:1, 2-18:1)  (Golgi membrane)
   Note: model.S(1640,2941) curated (PR #222)